Carbohydrates and related molecules in an organism or community that the file does not name
Subsystem of bin.7.orig (franciscozorrilla/metaGEM), a genome-scale metabolic model of an organism or community that the file does not name. It holds 7 reactions and 2 genes.
The model file names no subsystems; reactions are grouped by the subsystem or pathway that their identifiers have in BiGG, VMH, KEGG or MetaCyc, so a group may be only a fragment of its pathway.

- H2O + Cellobiose => 2 D-Glucose in the extracellular space. Beta glucosidase  cellobiose (EC 3.2.1.21, 3.2.1.74), encoded by NODE_2238_length_2187_cov_2_372420.
- H2O + Alpha Methyl D glucoside => D-Glucose + Methanol in the extracellular space. Beta glucosidase  methyl alpha D glucoside (EC 3.2.1.21), encoded by NODE_2238_length_2187_cov_2_372420.
- H2O + Beta Methylglucoside => D-Glucose + Methanol in the extracellular space. Beta glucosidase (EC 3.2.1.21), encoded by NODE_2238_length_2187_cov_2_372420.
- 2 Glyoxylate + H+ => CO2 + 2 Hydroxy 3 oxopropanoate in the cytosol. Glyoxalate carboligase (EC 4.1.1.47), no gene assigned.
- (R)-Glycerate + NAD+ <=> H+ + NADH + 2 Hydroxy 3 oxopropanoate in the cytosol. 2 hydroxy 3 oxopropionate reductase  NAD (EC 1.1.1, 1.1.1.60), encoded by NODE_718_length_4724_cov_3_342900.
- H2O + Salicin 6-phosphate => D-Glucose 6-phosphate + 2 Hydroxymethyl phenol in the cytosol. Salicin 6 phosphate glucohydrolase (EC 3.2.1.86), encoded by NODE_2238_length_2187_cov_2_372420.
- FADH2 [cytosol] + 2 H+ [extracellular space] + Menaquinone 7 [cytosol] => FAD [cytosol] + 2 H+ [cytosol] + Menaquinol 7 [cytosol]. Succinate dehydrogenase, no gene assigned.